A KEGG organism pathway
Organism: Rhodococcus sp. DMU1 (Prokaryotes > Bacteria > Actinomycetota > Rhodococcus)
The steps and any description are KEGG's general ones. This genome's genes are matched to them by orthology.
Only part of this genome's gene assignments is listed here.

Reactions:
* 4-Hydroxy-2-oxopentanoate => Pyruvate + Acetaldehyde. Acetaldehyde + Pyruvate <=> 4-Hydroxy-2-oxopentanoate (R00750, EC 4.1.3.39). Catalysed by 4-hydroxy 2-oxovalerate aldolase: dmpG (HFP48_03975), dmpG (HFP48_08855), dmpG (HFP48_10035), dmpG (HFP48_22710).
* gamma-Oxalocrotonate => 2-Hydroxy-2,4-pentadienoate. gamma-Oxalocrotonate <=> 2-Hydroxy-2,4-pentadienoate + CO2 (R02602, EC 4.1.1.77). Catalysed by 2-oxo-3-hexenedioate decarboxylase: HFP48_08795.

This pathway is Dioxin degradation - Rhodococcus sp. DMU1.
KEGG pathway rhdm00621
Class: Metabolism > Xenobiotics biodegradation and metabolism
